Amino sugar and nucleotide sugar metabolism in Oligella urethralis
Subsystem of 90245.4 (emmamglass/Bacterial_Pathogens_GENRE_Database), a genome-scale metabolic model of Oligella urethralis. It holds 16 reactions and 17 genes.
The model file names no subsystems; reactions are grouped by the subsystem or pathway that their identifiers have in BiGG, VMH, KEGG or MetaCyc, so a group may be only a fragment of its pathway.
Identifiers like our:CEQ07_03640 are KEGG genes, often of other species, which seem to stand in for this genome's matching genes.

1. UDP-N-acetylmuramate:NADP+ oxidoreductase, EC 1.1.1.158, 1.3.1.98
   UDP-MurNAc + NADP <=> UDP-N-acetylglucosamine enolpyruvate + NADPH + H+  (cytosol)
   Genes: our:CEQ07_03640

2. UDP-N-acetylmuramate:NADP+ oxidoreductase, EC 1.1.1.158, 1.3.1.98
   UDP-MurNAc + NAD <=> NADH + H+ + UDP-N-acetylglucosamine enolpyruvate  (cytosol)
   Genes: our:CEQ07_03640

3. chitobiose N-acetylglucosaminohydrolase, EC 3.2.1.52
   Chitobiose + H2O <=> 2 N-Acetyl-beta-D-glucosamine  (cytosol)
   Genes: our:CEQ07_07680 or aak:AA2016_0161 or pth:PTH_2281

4. D-Glucosamine-6-Phosphate Aminohydrolase (Ketol Isomerizing), EC 3.5.99.6
   D-Glucosamine phosphate + H2O <=> NH3 + 6-O-phosphonato-beta-D-fructofuranose  (cytosol)
   Genes: our:CEQ07_08780

5. [1,4-(N-Acetyl-beta-D-glucosaminyl)]n glycanohydrolase, EC 3.2.1.14
   H2O <=> N-Acetyl-D-glucosaminide  (cytosol)
   Genes: roc:HF520_08005 or slac:SKTS_26100

6. [1,4-(N-Acetyl-beta-D-glucosaminyl)]n glycanohydrolase, EC 3.2.1.14
   H2O => N-Acetyl-beta-D-glucosamine  (cytosol)
   Genes: roc:HF520_08005 or slac:SKTS_26100

7. CDP-4-dehydro-3,6-dideoxy-D-glucose:NAD+ 3-oxydoreductase, EC 1.17.1.1
   CDP-4-dehydro-3,6-dideoxy-D-glucose + H2O + NAD <=> CDP-4-dehydro-6-deoxy-D-glucose + NADH + H+  (cytosol)
   Genes: our:CEQ07_04715 or bcen:DM39_1985

8. CDP-4-dehydro-3,6-dideoxy-D-glucose:NADP+ 3-oxydoreductase, EC 1.17.1.1
   H2O + NADP + CDP-4-dehydro-3,6-dideoxy-D-glucose <=> NADPH + H+ + CDP-4-dehydro-6-deoxy-D-glucose  (cytosol)
   Genes: our:CEQ07_04715 or bcen:DM39_1985

9. Phosphoglucosamine Mutase, EC 5.4.2.10
   D-Glucosamine phosphate <=> D-Glucosamine1-phosphate  (cytosol)
   Genes: our:CEQ07_03300

10. Glucosamine-1-Phosphate N-Acetyltransferase, EC 2.3.1.157
   D-Glucosamine1-phosphate + Acetyl-CoA => CoA + H+ + N-Acetyl-D-glucosamine1-phosphate  (cytosol)
   Genes: our:CEQ07_10485

11. Udp-N-Acetylglucosamine Diphosphorylase, EC 2.7.7.23
   UTP + N-Acetyl-D-glucosamine1-phosphate <=> UDP-N-acetylglucosamine + PPi  (cytosol)
   Genes: our:CEQ07_10485

12. Phosphoenolpyruvate:Udp-N-Acetyl-D-Glucosamine 1-Carboxyvinyl-Transferase, EC 2.5.1.7
   UDP-N-acetylglucosamine + Phosphoenolpyruvate => UDP-N-acetylglucosamine enolpyruvate + Phosphate  (cytosol)
   Genes: our:CEQ07_10415 or mpli:E1742_16830

13. UDP-N-acetyl-D-glucosamine 4-epimerase, EC 5.1.3.2, 5.1.3.7
   UDP-N-acetylglucosamine <=> UDP-N-acetyl-D-galactosamine  (cytosol)
   Genes: our:CEQ07_09730

14. rxn04703, EC 1.1.1.-
   H2O + 2 NAD + UDP-N-acetyl-D-galactosamine <=> UDP-N-acetyl-D-galactosaminuronic acid + 2 NADH + 3 H+  (cytosol)
   Genes: our:CEQ07_09735

15. UDP-N-acetyl-D-glucosamine 2-epimerase, EC 5.1.3.14
   UDP-N-acetylglucosamine <=> UDP-N-acetyl-D-mannosamine  (cytosol)
   Genes: our:CEQ07_09260

16. UDP-N-acetyl-D-mannosamine:NAD+ 1-oxidoreductase, EC 1.1.1.-, 1.1.1.336
   UDP-N-acetyl-D-mannosamine + H2O + 2 NAD <=> UDP-N-acetyl-D-mannosaminouronate + 2 NADH + 3 H+  (cytosol)
   Genes: our:CEQ07_09255